Lactobacillus taiwanensis strain 609q (Tjmoutinho/Lactobacillus): Streptomycin biosynthesis
Organism: Lactobacillus taiwanensis
5 reactions and 6 genes.
The model file names no subsystems; reactions are grouped by the subsystem or pathway that their identifiers have in BiGG, VMH, KEGG or MetaCyc, so a group may be only a fragment of its pathway.

reaction | equation | compartment | EC | gene rule | PMID
dTTP:alpha-D-glucose-1-phosphate thymidylyltransferase | Glucose-1-phosphate + TTP <=> PPi + dTDPglucose | cytosol | 2.7.7.24 | 508451_._5_._peg_._1775 | -
dTDPglucose 4,6-hydro-lyase | dTDPglucose => H2O + dTDP-4-oxo-6-deoxy-D-glucose | cytosol | 4.2.1.46 | 508451_._5_._peg_._1776 | -
dTDP-4-dehydro-6-deoxy-D-glucose 3,5-epimerase | dTDP-4-oxo-6-deoxy-D-glucose <=> dTDP-4-oxo-L-rhamnose | cytosol | 5.1.3.13 | 508451_._5_._peg_._1774 | -
dTDP-6-deoxy-L-mannose:NADP+ 4-oxidoreductase | NADP + dTDP-rhamnose <=> NADPH + H+ + dTDP-4-oxo-L-rhamnose | cytosol | 1.1.1.133 | 508451_._5_._peg_._1773 or 508451_._5_._peg_._1773 | -
ATP:streptomycin 6-phosphotransferase | ATP + Streptomycin <=> ADP + Streptomycin 6-phosphate | cytosol | 2.7.1.72 | 508451_._5_._peg_._728 or 508451_._5_._peg_._729 | -

Genes: 508451_._5_._peg_._1774, 508451_._5_._peg_._1776, 508451_._5_._peg_._1775, 508451_._5_._peg_._728, 508451_._5_._peg_._729, 508451_._5_._peg_._1773